One subsystem of EMBL GEMs Anaerotignum propionicum DSM 1682 X2, a genome-scale metabolic model of Anaerotignum propionicum DSM 1682 X2: 3 reactions.
The model file names no subsystems; reactions are grouped by the subsystem or pathway that their identifiers have in BiGG, VMH, KEGG or MetaCyc, so a group may be only a fragment of its pathway.

1. Dihydroneopterin aldolase
   Dihydroneopterin => Glycolaldehyde + 2 Amino 4 hydroxy 6 hydroxymethyl 7 8 dihydropteridine  (cytosol)

2. Dihydropteroate synthase
   4-Aminobenzoate + 2 Amino 4 hydroxy 6 hydroxymethyl 7 8 dihydropteridine => Dihydropteroate + H2O  (cytosol)

3. PABB, EC 2.6.1.85
   Chorismate + Ammonium => 4-amino-4-deoxychorismate + H2O  (cytosol)

Subsystem: Folate biosynthesis